Isoleucine degradation in Staphylococcus aureus subsp. aureus NCTC 8325
Subsystem of Staphylococcus_aureus_subsp._aureus_NCTC_8325_SEED_model (yw595/SEED), a genome-scale metabolic model of Staphylococcus aureus subsp. aureus NCTC 8325. It holds 8 reactions and 12 genes.

1. L-Isoleucine:2-oxoglutarate aminotransferase, EC 2.6.1.42
   2-Oxoglutarate + L-Isoleucine ⇌ L-Glutamate + 3MOP  (cytosol)
   Genes: peg.521

2. rxn07434, EC 1.2.4.4
   TPP + H+ + 3MOP → CO2 + 2-Methyl-1-hydroxybutyl-TPP  (cytosol)
   Genes: peg.1519 and peg.1520

3. rxn07435, EC 1.2.4.4
   Lipoamide + 2-Methyl-1-hydroxybutyl-TPP ⇌ TPP + S-(2-Methylbutanoyl)-dihydrolipoamide-E  (cytosol)
   Genes: peg.1519 and peg.1520

4. (S)-2-methylbutanoyl-CoA:enzyme N6-(dihydrolipoyl)lysine, EC 2.3.1.168
   Dihydrolipoamide + 2-Methylbutyryl-CoA ⇌ CoA + S-(2-Methylbutanoyl)-dihydrolipoamide-E  (cytosol)
   Genes: peg.1518

5. (2S,3S)-3-hydroxy-2-methylbutanoyl-CoA:NAD+ oxidoreductase, EC 1.1.1.35
   NAD + 2-methyl-3-hydroxy-butyryl-CoA ⇌ NADH + H+ + 2-Methylacetoacetyl-CoA  (cytosol)
   Genes: (peg.206) or (peg.2478)

6. Propanoyl-CoA:acetyl-CoA C-acyltransferase, EC 2.3.1.16
   Acetyl-CoA + Propionyl-CoA ⇌ CoA + 2-Methylacetoacetyl-CoA  (cytosol)
   Genes: (peg.205) or (peg.340) or (peg.544)

7. (2S,3S)-3-Hydroxy-2-methylbutanoyl-CoA hydro-liase, EC 4.2.1.17
   2-methyl-3-hydroxy-butyryl-CoA ⇌ H2O + Tiglyl-CoA  (cytosol)
   Genes: peg.206

8. (S)-2-methylbutanoyl-CoA:oxygen 2,3-oxidoreductase, EC 1.3.99.2
   O2 + 2 2-Methylbutyryl-CoA → 2 H2O + 2 Tiglyl-CoA  (cytosol)
   Genes: (peg.152) or (peg.2409 and peg.2410)